A KEGG organism pathway
Organism: Methanococcus vannielii (Prokaryotes > Archaea > Methanobacteriota > Methanococcus) (part 2 of 4)
Derived from the reference map by orthology, which does not show that the pathway is active here.

Reaction sequence 13:
2) (2R)-O-Phospho-3-sulfolactate <=> (2R)-3-Sulfolactate. (2R)-O-Phospho-3-sulfolactate + H2O <=> (2R)-3-Sulfolactate + Orthophosphate (R05789, EC 3.1.3.71). Catalysed by 2-phosphosulfolactate phosphatase: Mevan_1166.
3) (2R)-3-Sulfolactate <=> 3-Sulfopyruvate. (2R)-3-Sulfolactate + NAD+ <=> 3-Sulfopyruvate + NADH + H+ (R07136, EC 1.1.1.337, 1.1.1.37). Catalysed by malate dehydrogenase: Mevan_1548; L-2-hydroxycarboxylate dehydrogenase (NAD+): Mevan_0455.
4) 3-Sulfopyruvate <=> Sulfoacetaldehyde. 3-Sulfopyruvate <=> Sulfoacetaldehyde + CO2 (R05774, EC 4.1.1.79). Catalysed by sulfopyruvate decarboxylase subunit alpha: Mevan_1399; sulfopyruvate decarboxylase subunit beta: Mevan_0991.
5) Sulfoacetaldehyde <=> Coenzyme M. [Protein]-S-sulfanyl-L-cysteine + Sulfoacetaldehyde + 4 Reduced ferredoxin + 4 H+ <=> [Protein]-L-cysteine + Coenzyme M + 4 Oxidized ferredoxin (R09153, EC 2.8.1.17). Catalysed by sulfoacetaldehyde sulfurtransferase: Mevan_0914.

Reaction sequence 14:
1) L-Glutamate <=> N-Acetyl-L-glutamate. Acetyl-CoA + L-Glutamate <=> CoA + N-Acetyl-L-glutamate (R00259, EC 2.3.1.1). Catalysed by glutamate N-acetyltransferase / amino-acid N-acetyltransferase: Mevan_0023.
2) N-Acetyl-L-glutamate <=> N-Acetyl-L-glutamate 5-phosphate. ATP + N-Acetyl-L-glutamate <=> ADP + N-Acetyl-L-glutamate 5-phosphate (R02649, EC 2.7.2.8). Catalysed by acetylglutamate kinase: Mevan_1078.
3) N-Acetyl-L-glutamate 5-phosphate <=> N-Acetyl-L-glutamate 5-semialdehyde. N-Acetyl-L-glutamate 5-semialdehyde + Orthophosphate + NADP+ <=> N-Acetyl-L-glutamate 5-phosphate + NADPH + H+ (R03443, EC 1.2.1.38). Catalysed by N-acetyl-gamma-glutamyl-phosphate reductase: Mevan_1121.
4) N-Acetyl-L-glutamate 5-semialdehyde <=> N-Acetylornithine. N-Acetylornithine + 2-Oxoglutarate <=> N-Acetyl-L-glutamate 5-semialdehyde + L-Glutamate (R02283, EC 2.6.1.11). Catalysed by acetylornithine/N-succinyldiaminopimelate aminotransferase: Mevan_0426.
5) N-Acetylornithine <=> L-Ornithine. N-Acetylornithine + L-Glutamate <=> L-Ornithine + N-Acetyl-L-glutamate (R02282, EC 2.3.1.35). Catalysed by glutamate N-acetyltransferase / amino-acid N-acetyltransferase: Mevan_0023.

Reaction sequence 15:
1) UMP <=> UDP. ATP + UMP <=> ADP + UDP (R00158, EC 2.7.4.22). Catalysed by uridylate kinase: Mevan_1372.
2) UDP <=> UTP. ATP + UDP <=> ADP + UTP (R00156, EC 2.7.4.6). Catalysed by nucleoside-diphosphate kinase: Mevan_1295.
3) UTP <=> CTP. ATP + UTP + Ammonia <=> ADP + Orthophosphate + CTP (R00571, EC 6.3.4.2). Catalysed by CTP synthase: Mevan_0028. Alternatively: ATP + UTP + L-Glutamine + H2O <=> ADP + Orthophosphate + CTP + L-Glutamate (R00573, EC 6.3.4.2). Catalysed by CTP synthase: Mevan_0028.
4) CTP <=> CDP. ATP + CDP <=> ADP + CTP (R00570, EC 2.7.4.6). Catalysed by nucleoside-diphosphate kinase: Mevan_1295.

Reaction sequence 16:
1) D-Fructose 6-phosphate + D-Glyceraldehyde 3-phosphate <=> D-Erythrose 4-phosphate + D-Xylulose 5-phosphate (R01067, EC 2.2.1.1). Catalysed by transketolase: Mevan_0438, Mevan_0440.
2) D-Erythrose 4-phosphate + D-Fructose 6-phosphate <=> Sedoheptulose 7-phosphate + D-Glyceraldehyde 3-phosphate. Sedoheptulose 7-phosphate + D-Glyceraldehyde 3-phosphate <=> D-Erythrose 4-phosphate + D-Fructose 6-phosphate (R08575, EC 2.2.1.2). Catalysed by transaldolase: Mevan_0618.
3) Sedoheptulose 7-phosphate + D-Glyceraldehyde 3-phosphate <=> D-Ribose 5-phosphate + D-Xylulose 5-phosphate (R01641, EC 2.2.1.1). Catalysed by transketolase: Mevan_0438, Mevan_0440.
4) D-Xylulose 5-phosphate <=> D-Ribulose 5-phosphate. D-Ribulose 5-phosphate <=> D-Xylulose 5-phosphate (R01529, EC 5.1.3.1). Catalysed by ribulose-phosphate 3-epimerase: Mevan_0439.
5) D-Ribulose 5-phosphate <=> D-Ribose 5-phosphate. D-Ribose 5-phosphate <=> D-Ribulose 5-phosphate (R01056, EC 5.3.1.6). Catalysed by ribose 5-phosphate isomerase A: Mevan_0505.

Reaction sequence 17:
1) Pimeloyl-[acyl-carrier protein] <=> 8-Amino-7-oxononanoate. Pimeloyl-[acyl-carrier protein] + L-Alanine <=> 8-Amino-7-oxononanoate + Acyl-carrier protein + CO2 (R10124, EC 2.3.1.47). Catalysed by 8-amino-7-oxononanoate synthase: Mevan_0886.
2) New starting compound: Pimeloyl-CoA <=> 8-Amino-7-oxononanoate. Pimeloyl-CoA + L-Alanine <=> 8-Amino-7-oxononanoate + CoA + CO2 (R03210, EC 2.3.1.47). Catalysed by 8-amino-7-oxononanoate synthase: Mevan_0886.
3) 8-Amino-7-oxononanoate <=> 7,8-Diaminononanoate. S-Adenosyl-L-methionine + 8-Amino-7-oxononanoate <=> S-Adenosyl-4-methylthio-2-oxobutanoate + 7,8-Diaminononanoate (R03231, EC 2.6.1.62). Catalysed by adenosylmethionine---8-amino-7-oxononanoate aminotransferase: Mevan_0055.
4) 7,8-Diaminononanoate <=> Dethiobiotin. ATP + 7,8-Diaminononanoate + CO2 <=> ADP + Orthophosphate + Dethiobiotin (R03182, EC 6.3.3.3). Catalysed by dethiobiotin synthetase: Mevan_0885.
5) Dethiobiotin <=> Biotin. Dethiobiotin + Sulfur donor + 2 S-Adenosyl-L-methionine + 2 e- + 2 H+ <=> Biotin + 2 L-Methionine + 2 5'-Deoxyadenosine (R01078, EC 2.8.1.6). Catalysed by biotin synthase: Mevan_0552.

Reaction sequence 18:
1) GTP <=> (8S)-3',8-Cyclo-7,8-dihydroguanosine 5'-triphosphate. GTP + S-Adenosyl-L-methionine + Reduced acceptor <=> (8S)-3',8-Cyclo-7,8-dihydroguanosine 5'-triphosphate + 5'-Deoxyadenosine + L-Methionine + Acceptor (R09394, EC 4.1.99.22). Catalysed by GTP 3',8-cyclase: Mevan_1445.
2) (8S)-3',8-Cyclo-7,8-dihydroguanosine 5'-triphosphate <=> Precursor Z. (8S)-3',8-Cyclo-7,8-dihydroguanosine 5'-triphosphate + H2O <=> Precursor Z + Diphosphate (R11372, EC 4.6.1.17). Catalysed by cyclic pyranopterin monophosphate synthase: Mevan_0389.
3) Precursor Z <=> Molybdopterin. Precursor Z + 2 Thiocarboxy-[sulfur-carrier protein] <=> Molybdopterin + 2 Sulfur-carrier protein (R09395, EC 2.8.1.12). Catalysed by molybdopterin synthase catalytic subunit: Mevan_0549.
4) Molybdopterin <=> Adenylated molybdopterin. ATP + Molybdopterin <=> Diphosphate + Adenylated molybdopterin (R09726, EC 2.7.7.75). Catalysed by molybdopterin adenylyltransferase: Mevan_0794.
5) Adenylated molybdopterin <=> Molybdoenzyme molybdenum cofactor. Adenylated molybdopterin + Molybdate <=> Molybdoenzyme molybdenum cofactor + AMP + H2O (R09735, EC 2.10.1.1). Catalysed by molybdopterin molybdotransferase: Mevan_0928, Mevan_1665, Mevan_1699.

Reaction sequence 19 (genes listed for only part of it):
1) Glycine + NAD+ <=> ADP-5-ethyl-4-methylthiazole-2-carboxylate. NAD+ + Glycine + Hydrogen sulfide <=> Nicotinamide + ADP-5-ethyl-4-methylthiazole-2-carboxylate + 3 H2O (R12026, EC 2.4.2.59). Catalysed by sulfide-dependent adenosine diphosphate thiazole synthase: Mevan_0663.
2) ADP-5-ethyl-4-methylthiazole-2-carboxylate <=> 2-(2-Carboxy-4-methylthiazol-5-yl)ethyl phosphate. Reaction R10711. No gene is listed for this step.
3) New starting compound: Aminoimidazole ribotide <=> 4-Amino-2-methyl-5-(phosphooxymethyl)pyrimidine. Aminoimidazole ribotide + S-Adenosyl-L-methionine <=> 4-Amino-2-methyl-5-(phosphooxymethyl)pyrimidine + 5'-Deoxyadenosine + L-Methionine + Formate + CO (R03472, EC 4.1.99.17). Catalysed by phosphomethylpyrimidine synthase: Mevan_1189.
4) 4-Amino-2-methyl-5-(phosphooxymethyl)pyrimidine <=> 4-Amino-5-hydroxymethyl-2-methylpyrimidine diphosphate. ATP + 4-Amino-2-methyl-5-(phosphooxymethyl)pyrimidine <=> ADP + 4-Amino-5-hydroxymethyl-2-methylpyrimidine diphosphate (R04509, EC 2.7.4.7). Catalysed by hydroxymethylpyrimidine kinase / phosphomethylpyrimidine kinase / thiamine-phosphate diphosphorylase: Mevan_0944.
5) 4-Amino-5-hydroxymethyl-2-methylpyrimidine diphosphate + 2-(2-Carboxy-4-methylthiazol-5-yl)ethyl phosphate <=> Thiamin monophosphate. 4-Amino-5-hydroxymethyl-2-methylpyrimidine diphosphate + 2-(2-Carboxy-4-methylthiazol-5-yl)ethyl phosphate <=> Thiamin monophosphate + Diphosphate + CO2 (R10712, EC 2.5.1.3). Catalysed by thiamine-phosphate pyrophosphorylase: Mevan_0461; hydroxymethylpyrimidine kinase / phosphomethylpyrimidine kinase / thiamine-phosphate diphosphorylase: Mevan_0944.
6) Thiamin monophosphate <=> Thiamin diphosphate. ATP + Thiamin monophosphate <=> ADP + Thiamin diphosphate (R00617, EC 2.7.4.16). Catalysed by thiamine-monophosphate kinase: Mevan_0447.

Reaction sequence 20:
1) IMP <=> N6-(1,2-Dicarboxyethyl)-AMP. GTP + IMP + L-Aspartate <=> GDP + Orthophosphate + N6-(1,2-Dicarboxyethyl)-AMP (R01135, EC 6.3.4.4). Catalysed by adenylosuccinate synthase: Mevan_0743.
2) N6-(1,2-Dicarboxyethyl)-AMP <=> AMP. N6-(1,2-Dicarboxyethyl)-AMP <=> Fumarate + AMP (R01083, EC 4.3.2.2). Catalysed by adenylosuccinate lyase: Mevan_0294.
3) AMP <=> ADP. ATP + AMP <=> 2 ADP (R00127, EC 2.7.4.3). Catalysed by adenylate kinase: Mevan_0354; adenylate kinase: Mevan_0847.
4) ADP <=> ATP. ATP + NDP <=> ADP + Nucleoside triphosphate (R00331, EC 2.7.4.6). Catalysed by nucleoside-diphosphate kinase: Mevan_1295.

Reaction sequence 21:
1) L-Arginine <=> Agmatine. L-Arginine <=> Agmatine + CO2 (R00566, EC 4.1.1.19). Catalysed by arginine decarboxylase: Mevan_0894.
2) Agmatine <=> Putrescine. Agmatine + H2O <=> Putrescine + Urea (R01157, EC 3.5.3.11). Catalysed by agmatinase: Mevan_0897.
3) New starting compound: S-Adenosyl-L-methionine <=> S-Adenosylmethioninamine. S-Adenosyl-L-methionine + H+ <=> S-Adenosylmethioninamine + CO2 (R00178, EC 4.1.1.50). Catalysed by S-adenosylmethionine decarboxylase: Mevan_0895.
4) S-Adenosylmethioninamine + Putrescine <=> Spermidine. S-Adenosylmethioninamine + Putrescine <=> 5'-Methylthioadenosine + Spermidine (R01920, EC 2.5.1.16). Catalysed by spermidine synthase: Mevan_0896.

Reaction sequence 22:
1) Pyruvate <=> (R)-2-Methylmalate. Acetyl-CoA + Pyruvate + H2O <=> (R)-2-Methylmalate + CoA (R07399, EC 2.3.3.21). Catalysed by (R)-citramalate synthase: Mevan_0347.
2) (R)-2-Methylmalate <=> 2-Methylmaleate. (R)-2-Methylmalate <=> 2-Methylmaleate + H2O (R03896, EC 4.2.1.35). Catalysed by 3-isopropylmalate/(R)-2-methylmalate dehydratase large subunit: Mevan_0471; 3-isopropylmalate/(R)-2-methylmalate dehydratase small subunit: Mevan_1141.
3) 2-Methylmaleate <=> D-erythro-3-Methylmalate. 2-Methylmaleate + H2O <=> D-erythro-3-Methylmalate (R03898, EC 4.2.1.35). Catalysed by 3-isopropylmalate/(R)-2-methylmalate dehydratase large subunit: Mevan_0471; 3-isopropylmalate/(R)-2-methylmalate dehydratase small subunit: Mevan_1141.
4) D-erythro-3-Methylmalate <=> 2-Oxobutanoate. 2-Oxobutanoate + CO2 + NADH + H+ <=> D-erythro-3-Methylmalate + NAD+ (R00994, EC 1.1.1.85). Catalysed by 3-isopropylmalate dehydrogenase: Mevan_1693.

Reaction sequence 23:
1) 3-Methyl-2-oxobutanoic acid + Acetyl-CoA <=> alpha-Isopropylmalate. alpha-Isopropylmalate + CoA <=> Acetyl-CoA + 3-Methyl-2-oxobutanoic acid + H2O (R01213, EC 2.3.3.13). Catalysed by 2-isopropylmalate synthase: Mevan_0385.
2) alpha-Isopropylmalate => (2R,3S)-3-Isopropylmalate. alpha-Isopropylmalate <=> 2-Isopropylmaleate + H2O (R03968, EC 4.2.1.33). Catalysed by 3-isopropylmalate/(R)-2-methylmalate dehydratase large subunit: Mevan_0471; 3-isopropylmalate/(R)-2-methylmalate dehydratase small subunit: Mevan_1141. Then: (2R,3S)-3-Isopropylmalate <=> 2-Isopropylmaleate + H2O (R04001, EC 4.2.1.33). Catalysed by 3-isopropylmalate/(R)-2-methylmalate dehydratase large subunit: Mevan_0471; 3-isopropylmalate/(R)-2-methylmalate dehydratase small subunit: Mevan_1141.
3) (2R,3S)-3-Isopropylmalate <=> 4-Methyl-2-oxopentanoate. (2R,3S)-3-Isopropylmalate + NAD+ <=> (2S)-2-Isopropyl-3-oxosuccinate + NADH + H+ (R04426, EC 1.1.1.85). Catalysed by 3-isopropylmalate dehydrogenase: Mevan_1693. Then: 4-Methyl-2-oxopentanoate + CO2 <=> (2S)-2-Isopropyl-3-oxosuccinate (R01652). Non-enzymatic.

Reaction sequence 24:
1) D-Fructose 6-phosphate <=> D-Glucosamine 6-phosphate. L-Glutamine + D-Fructose 6-phosphate <=> L-Glutamate + D-Glucosamine 6-phosphate (R00768, EC 2.6.1.16). Catalysed by glutamine---fructose-6-phosphate transaminase (isomerizing): Mevan_0980.
2) D-Glucosamine 6-phosphate <=> alpha-D-Glucosamine 1-phosphate. alpha-D-Glucosamine 1-phosphate <=> D-Glucosamine 6-phosphate (R02060, EC 5.4.2.10). Catalysed by phosphoglucosamine mutase: Mevan_0400.
3) alpha-D-Glucosamine 1-phosphate <=> N-Acetyl-alpha-D-glucosamine 1-phosphate. Acetyl-CoA + alpha-D-Glucosamine 1-phosphate <=> CoA + N-Acetyl-alpha-D-glucosamine 1-phosphate (R05332, EC 2.3.1.157). Catalysed by UDP-N-acetylglucosamine diphosphorylase / glucose-1-phosphate thymidylyltransferase / UDP-N-acetylgalactosamine diphosphorylase / glucosamine-1-phosphate N-acetyltransferase / galactosamine-1-phosphate N-acetyltransferase: Mevan_0399.
4) N-Acetyl-alpha-D-glucosamine 1-phosphate <=> UDP-N-acetyl-alpha-D-glucosamine. UTP + N-Acetyl-alpha-D-glucosamine 1-phosphate <=> Diphosphate + UDP-N-acetyl-alpha-D-glucosamine (R00416, EC 2.7.7.23). Catalysed by UDP-N-acetylglucosamine diphosphorylase / glucose-1-phosphate thymidylyltransferase / UDP-N-acetylgalactosamine diphosphorylase / glucosamine-1-phosphate N-acetyltransferase / galactosamine-1-phosphate N-acetyltransferase: Mevan_0399.

Reaction sequence 25:
1) 5-(2-Hydroxyethyl)-4-methylthiazole <=> 4-Methyl-5-(2-phosphooxyethyl)thiazole. ATP + 5-(2-Hydroxyethyl)-4-methylthiazole <=> ADP + 4-Methyl-5-(2-phosphooxyethyl)thiazole (R04448, EC 2.7.1.50). Catalysed by hydroxyethylthiazole kinase: Mevan_0460.
2) New starting compound: 4-Amino-5-hydroxymethyl-2-methylpyrimidine <=> 4-Amino-2-methyl-5-(phosphooxymethyl)pyrimidine. ATP + 4-Amino-5-hydroxymethyl-2-methylpyrimidine <=> ADP + 4-Amino-2-methyl-5-(phosphooxymethyl)pyrimidine (R03471, EC 2.7.1.49). Catalysed by hydroxymethylpyrimidine kinase / phosphomethylpyrimidine kinase / thiamine-phosphate diphosphorylase: Mevan_0944.
3) 4-Amino-2-methyl-5-(phosphooxymethyl)pyrimidine <=> 4-Amino-5-hydroxymethyl-2-methylpyrimidine diphosphate. Reaction R04509 (Mevan_0944), as in step 4 of reaction sequence 19.
4) 4-Amino-5-hydroxymethyl-2-methylpyrimidine diphosphate + 4-Methyl-5-(2-phosphooxyethyl)thiazole <=> Thiamin monophosphate. 4-Amino-5-hydroxymethyl-2-methylpyrimidine diphosphate + 4-Methyl-5-(2-phosphooxyethyl)thiazole <=> Diphosphate + Thiamin monophosphate (R03223, EC 2.5.1.3). Catalysed by thiamine-phosphate pyrophosphorylase: Mevan_0461; hydroxymethylpyrimidine kinase / phosphomethylpyrimidine kinase / thiamine-phosphate diphosphorylase: Mevan_0944.

Reaction sequence 26:
1) Dimethylallyl diphosphate + Isopentenyl diphosphate <=> Geranyl diphosphate. Dimethylallyl diphosphate + Isopentenyl diphosphate <=> Diphosphate + Geranyl diphosphate (R01658, EC 2.5.1.1). Catalysed by geranylgeranyl diphosphate synthase, type I: Mevan_1060.
2) Geranyl diphosphate + Isopentenyl diphosphate <=> trans,trans-Farnesyl diphosphate. Geranyl diphosphate + Isopentenyl diphosphate <=> Diphosphate + trans,trans-Farnesyl diphosphate (R02003, EC 2.5.1.10). Catalysed by geranylgeranyl diphosphate synthase, type I: Mevan_1060.
3) trans,trans-Farnesyl diphosphate + Isopentenyl diphosphate <=> Geranylgeranyl diphosphate. trans,trans-Farnesyl diphosphate + Isopentenyl diphosphate <=> Diphosphate + Geranylgeranyl diphosphate (R02061, EC 2.5.1.29). Catalysed by geranylgeranyl diphosphate synthase, type I: Mevan_1060.

Reaction sequence 27:
1) CO2 <=> CO. CO + H2O + 2 Oxidized ferredoxin <=> CO2 + 2 Reduced ferredoxin + 2 H+ (R07157, EC 1.2.7.4). Catalysed by anaerobic carbon-monoxide dehydrogenase, CODH/ACS complex subunit alpha: Mevan_0311; anaerobic carbon-monoxide dehydrogenase, CODH/ACS complex subunit epsilon: Mevan_0310; anaerobic carbon-monoxide dehydrogenase iron sulfur subunit: Mevan_0811, Mevan_0812.
2) CO <=> Acetyl-CoA. Acetyl-CoA + 5,6,7,8-Tetrahydromethanopterin <=> CoA + 5-Methyl-5,6,7,8-tetrahydromethanopterin + CO (R09096). Catalysed by acetyl-CoA decarbonylase/synthase, CODH/ACS complex subunit beta: Mevan_0309; acetyl-CoA decarbonylase/synthase, CODH/ACS complex subunit delta: Mevan_0307; acetyl-CoA decarbonylase/synthase, CODH/ACS complex subunit gamma: Mevan_0306. Alternatively: Acetyl-CoA + Tetrahydrosarcinapterin <=> CoA + 5-Methyl-H4SPT + CO (R10219). Catalysed by acetyl-CoA decarbonylase/synthase, CODH/ACS complex subunit beta: Mevan_0309; acetyl-CoA decarbonylase/synthase, CODH/ACS complex subunit delta: Mevan_0307; acetyl-CoA decarbonylase/synthase, CODH/ACS complex subunit gamma: Mevan_0306.

Reaction sequence 28:
1) D-Fructose 6-phosphate <=> D-arabino-Hex-3-ulose 6-phosphate. D-arabino-Hex-3-ulose 6-phosphate <=> D-Fructose 6-phosphate (R05339, EC 5.3.1.27). Catalysed by 3-hexulose-6-phosphate synthase / 6-phospho-3-hexuloisomerase: Mevan_0582.
2) D-arabino-Hex-3-ulose 6-phosphate <=> D-Ribulose 5-phosphate. D-Ribulose 5-phosphate + Formaldehyde <=> D-arabino-Hex-3-ulose 6-phosphate (R05338, EC 4.1.2.43). Catalysed by 3-hexulose-6-phosphate synthase / 6-phospho-3-hexuloisomerase: Mevan_0582.
3) D-Ribulose 5-phosphate <=> D-Ribose 5-phosphate. Reaction R01056 (Mevan_0505), as in step 5 of reaction sequence 16.

Reaction sequence 29 (genes listed for only part of it):
1) Pyruvate + Thiamin diphosphate => 2-(alpha-Hydroxyethyl)thiamine diphosphate. Pyruvate + Thiamin diphosphate <=> 2-(alpha-Hydroxyethyl)thiamine diphosphate + CO2 (R00014, EC 2.2.1.6). Catalysed by acetolactate synthase I/II/III large subunit: Mevan_1147, Mevan_1543; acetolactate synthase I/III small subunit: Mevan_1542.
2) 2-(alpha-Hydroxyethyl)thiamine diphosphate + Enzyme N6-(lipoyl)lysine => [Dihydrolipoyllysine-residue acetyltransferase] S-acetyldihydrolipoyllysine + Thiamin diphosphate. Reaction R03270. No gene is listed for this step.
3) [Dihydrolipoyllysine-residue acetyltransferase] S-acetyldihydrolipoyllysine => Acetyl-CoA + Enzyme N6-(dihydrolipoyl)lysine. Reaction R02569. No gene is listed for this step.
- Alternative to steps 1-3: Pyruvate <=> Acetyl-CoA. Pyruvate + CoA + NAD+ <=> Acetyl-CoA + CO2 + NADH + H+ (R00209, EC 1.2.1.104). Catalysed by dihydrolipoyl dehydrogenase: Mevan_0643. Alternatively: Reaction R01196 (Mevan_0814, Mevan_0813, Mevan_0815, Mevan_0816, Mevan_1218, Mevan_1317, Mevan_0626, Mevan_1316), as in step 1 of reaction sequence 8.
4) Enzyme N6-(dihydrolipoyl)lysine <=> Enzyme N6-(lipoyl)lysine. Enzyme N6-(dihydrolipoyl)lysine + NAD+ <=> Enzyme N6-(lipoyl)lysine + NADH + H+ (R07618, EC 1.8.1.4). Catalysed by dihydrolipoyl dehydrogenase: Mevan_0643.

Reaction sequence 30:
1) Carbamoyl phosphate + L-Ornithine <=> L-Citrulline. Carbamoyl phosphate + L-Ornithine <=> Orthophosphate + L-Citrulline (R01398, EC 2.1.3.3). Catalysed by ornithine carbamoyltransferase: Mevan_0182.
2) L-Citrulline + L-Aspartate <=> N-(L-Arginino)succinate. ATP + L-Citrulline + L-Aspartate <=> AMP + Diphosphate + N-(L-Arginino)succinate (R01954, EC 6.3.4.5). Catalysed by argininosuccinate synthase: Mevan_1086.
3) N-(L-Arginino)succinate <=> L-Arginine + Fumarate. N-(L-Arginino)succinate <=> Fumarate + L-Arginine (R01086, EC 4.3.2.1). Catalysed by argininosuccinate lyase: Mevan_1208.

Reaction sequence 31:
1) L-Serine <=> O-Acetyl-L-serine. L-Serine + Acetyl-CoA <=> O-Acetyl-L-serine + CoA (R00586, EC 2.3.1.30). Catalysed by serine O-acetyltransferase: Mevan_0177.
2) O-Acetyl-L-serine + Hydrogen sulfide <=> L-Cysteine. O-Acetyl-L-serine + Hydrogen sulfide <=> L-Cysteine + Acetate (R00897, EC 2.5.1.47). Catalysed by cysteine synthase: Mevan_0178.

Reaction sequence 32:
1) UDP-glucose <=> UDP-glucuronate. UDP-glucose + H2O + 2 NAD+ <=> UDP-glucuronate + 2 NADH + 2 H+ (R00286, EC 1.1.1.22). Catalysed by UDPglucose 6-dehydrogenase: Mevan_0413.
2) UDP-glucuronate <=> UDP-D-galacturonate (R01385, EC 5.1.3.6). Catalysed by UDP-glucuronate 4-epimerase: Mevan_0412.

Reaction sequence 33:
1) UDP-N-acetyl-alpha-D-glucosamine <=> UDP-N-acetyl-D-mannosamine (R00420, EC 5.1.3.14). Catalysed by UDP-N-acetylglucosamine 2-epimerase (non-hydrolysing): Mevan_1583.
2) UDP-N-acetyl-D-mannosamine <=> UDP-N-acetyl-D-mannosaminouronate. UDP-N-acetyl-D-mannosamine + 2 NAD+ + H2O <=> UDP-N-acetyl-D-mannosaminouronate + 2 NADH + 2 H+ (R03317, EC 1.1.1.336). Catalysed by UDP-N-acetyl-D-mannosaminuronic acid dehydrogenase: Mevan_1584.

Reaction sequence 34 (genes listed for only part of it):
1) 5-Phospho-alpha-D-ribose 1-diphosphate + L-Glutamine <=> 5-Phosphoribosylamine. 5-Phosphoribosylamine + Diphosphate + L-Glutamate <=> L-Glutamine + 5-Phospho-alpha-D-ribose 1-diphosphate + H2O (R01072, EC 2.4.2.14). Catalysed by amidophosphoribosyltransferase: Mevan_0468.
2) 5-Phosphoribosylamine <=> 5'-Phosphoribosylglycinamide. ATP + 5-Phosphoribosylamine + Glycine <=> ADP + Orthophosphate + 5'-Phosphoribosylglycinamide (R04144, EC 6.3.4.13). Catalysed by phosphoribosylamine---glycine ligase: Mevan_1379.
3) 5'-Phosphoribosylglycinamide <=> 5'-Phosphoribosyl-N-formylglycinamide. Formate + ATP + 5'-Phosphoribosylglycinamide <=> ADP + Orthophosphate + 5'-Phosphoribosyl-N-formylglycinamide (R06974, EC 6.3.1.21). Catalysed by phosphoribosylglycinamide formyltransferase 2: Mevan_1128.
4) 5'-Phosphoribosyl-N-formylglycinamide <=> 2-(Formamido)-N1-(5'-phosphoribosyl)acetamidine. ATP + 5'-Phosphoribosyl-N-formylglycinamide + L-Glutamine + H2O <=> ADP + Orthophosphate + 2-(Formamido)-N1-(5'-phosphoribosyl)acetamidine + L-Glutamate (R04463, EC 6.3.5.3). Catalysed by phosphoribosylformylglycinamidine synthase subunit PurQ / glutaminase: Mevan_1182; phosphoribosylformylglycinamidine synthase subunit PurSL: Mevan_1183.
5) 2-(Formamido)-N1-(5'-phosphoribosyl)acetamidine <=> Aminoimidazole ribotide. ATP + 2-(Formamido)-N1-(5'-phosphoribosyl)acetamidine <=> ADP + Orthophosphate + Aminoimidazole ribotide (R04208, EC 6.3.3.1). Catalysed by phosphoribosylformylglycinamidine cyclo-ligase: Mevan_0568.
6) Aminoimidazole ribotide <=> 5-Carboxyamino-1-(5-phospho-D-ribosyl)imidazole. Reaction R07404. No gene is listed for this step.
7) 5-Carboxyamino-1-(5-phospho-D-ribosyl)imidazole <=> 1-(5-Phospho-D-ribosyl)-5-amino-4-imidazolecarboxylate (R07405, EC 5.4.99.18). Catalysed by 5-(carboxyamino)imidazole ribonucleotide mutase: Mevan_1293.
8) 1-(5-Phospho-D-ribosyl)-5-amino-4-imidazolecarboxylate <=> 1-(5'-Phosphoribosyl)-5-amino-4-(N-succinocarboxamide)-imidazole. ATP + 1-(5-Phospho-D-ribosyl)-5-amino-4-imidazolecarboxylate + L-Aspartate <=> ADP + Orthophosphate + 1-(5'-Phosphoribosyl)-5-amino-4-(N-succinocarboxamide)-imidazole (R04591, EC 6.3.2.6). Catalysed by phosphoribosylaminoimidazole-succinocarboxamide synthase: Mevan_1694.
9) 1-(5'-Phosphoribosyl)-5-amino-4-(N-succinocarboxamide)-imidazole <=> 1-(5'-Phosphoribosyl)-5-amino-4-imidazolecarboxamide. 1-(5'-Phosphoribosyl)-5-amino-4-(N-succinocarboxamide)-imidazole <=> Fumarate + 1-(5'-Phosphoribosyl)-5-amino-4-imidazolecarboxamide (R04559, EC 4.3.2.2). Catalysed by adenylosuccinate lyase: Mevan_0294.
10) 1-(5'-Phosphoribosyl)-5-amino-4-imidazolecarboxamide <=> 1-(5'-Phosphoribosyl)-5-formamido-4-imidazolecarboxamide. Formate + ATP + 1-(5'-Phosphoribosyl)-5-amino-4-imidazolecarboxamide <=> ADP + Orthophosphate + 1-(5'-Phosphoribosyl)-5-formamido-4-imidazolecarboxamide (R06975, EC 6.3.4.23). Catalysed by 5-formaminoimidazole-4-carboxamide-1-(beta)-D-ribofuranosyl 5'-monophosphate synthetase: Mevan_0683.
11) 1-(5'-Phosphoribosyl)-5-formamido-4-imidazolecarboxamide <=> IMP. IMP + H2O <=> 1-(5'-Phosphoribosyl)-5-formamido-4-imidazolecarboxamide (R01127, EC 3.5.4.10). Catalysed by IMP cyclohydrolase: Mevan_0620.

Reaction sequence 35 (genes listed for only part of it):
1) 5-Phospho-alpha-D-ribose 1-diphosphate <=> 1-(5-Phospho-D-ribosyl)-ATP. 1-(5-Phospho-D-ribosyl)-ATP + Diphosphate <=> ATP + 5-Phospho-alpha-D-ribose 1-diphosphate (R01071, EC 2.4.2.17). Catalysed by ATP phosphoribosyltransferase: Mevan_0242.
2) 1-(5-Phospho-D-ribosyl)-ATP <=> Phosphoribosyl-AMP. 1-(5-Phospho-D-ribosyl)-ATP + H2O <=> Phosphoribosyl-AMP + Diphosphate (R04035, EC 3.6.1.31). Catalysed by phosphoribosyl-ATP pyrophosphohydrolase: Mevan_1066.
3) Phosphoribosyl-AMP <=> 5-(5-Phospho-D-ribosylaminoformimino)-1-(5-phosphoribosyl)-imidazole-4-carboxamide. Phosphoribosyl-AMP + H2O <=> 5-(5-Phospho-D-ribosylaminoformimino)-1-(5-phosphoribosyl)-imidazole-4-carboxamide (R04037, EC 3.5.4.19). Catalysed by phosphoribosyl-AMP cyclohydrolase: Mevan_1291.
4) 5-(5-Phospho-D-ribosylaminoformimino)-1-(5-phosphoribosyl)-imidazole-4-carboxamide <=> N-(5'-Phospho-D-1'-ribulosylformimino)-5-amino-1-(5''-phospho-D-ribosyl)-4-imidazolecarboxamide (R04640, EC 5.3.1.16). Catalysed by phosphoribosylformimino-5-aminoimidazole carboxamide ribotide isomerase: Mevan_0992, Mevan_1405.
5) N-(5'-Phospho-D-1'-ribulosylformimino)-5-amino-1-(5''-phospho-D-ribosyl)-4-imidazolecarboxamide <=> D-erythro-1-(Imidazol-4-yl)glycerol 3-phosphate. N-(5'-Phospho-D-1'-ribulosylformimino)-5-amino-1-(5''-phospho-D-ribosyl)-4-imidazolecarboxamide + L-Glutamine <=> D-erythro-1-(Imidazol-4-yl)glycerol 3-phosphate + 1-(5'-Phosphoribosyl)-5-amino-4-imidazolecarboxamide + L-Glutamate (R04558, EC 4.3.2.10). Catalysed by imidazole glycerol-phosphate synthase subunit HisF: Mevan_1024; imidazole glycerol-phosphate synthase subunit HisH: Mevan_1269.
6) D-erythro-1-(Imidazol-4-yl)glycerol 3-phosphate <=> 3-(Imidazol-4-yl)-2-oxopropyl phosphate. D-erythro-1-(Imidazol-4-yl)glycerol 3-phosphate <=> 3-(Imidazol-4-yl)-2-oxopropyl phosphate + H2O (R03457, EC 4.2.1.19). Catalysed by imidazoleglycerol-phosphate dehydratase: Mevan_0002.
7) 3-(Imidazol-4-yl)-2-oxopropyl phosphate <=> L-Histidinol phosphate. L-Histidinol phosphate + 2-Oxoglutarate <=> 3-(Imidazol-4-yl)-2-oxopropyl phosphate + L-Glutamate (R03243, EC 2.6.1.9). Catalysed by histidinol-phosphate aminotransferase: Mevan_0531.
8) L-Histidinol phosphate <=> L-Histidinol. Reaction R03013. No gene is listed for this step.
9) L-Histidinol <=> L-Histidinal. L-Histidinol + NAD+ <=> L-Histidinal + NADH + H+ (R03012, EC 1.1.1.23). Catalysed by histidinol dehydrogenase: Mevan_0291.
10) L-Histidinal <=> L-Histidine. L-Histidinal + H2O + NAD+ <=> L-Histidine + NADH + H+ (R01163, EC 1.1.1.23). Catalysed by histidinol dehydrogenase: Mevan_0291.

Reaction sequence 36 (genes listed for only part of it):
1) L-Aspartate <=> 4-Phospho-L-aspartate. Reaction R00480 (Mevan_0346), as in step 1 of reaction sequence 6.
2) 4-Phospho-L-aspartate <=> L-Aspartate 4-semialdehyde. Reaction R02291 (Mevan_0702), as in step 2 of reaction sequence 6.
3) L-Aspartate 4-semialdehyde <=> (2S,4S)-4-Hydroxy-2,3,4,5-tetrahydrodipicolinate. Reaction R10147 (Mevan_1449), as in step 3 of reaction sequence 6.
4) (2S,4S)-4-Hydroxy-2,3,4,5-tetrahydrodipicolinate <=> 2,3,4,5-Tetrahydrodipicolinate. Reaction R04198 (Mevan_0216), as in step 4 of reaction sequence 6. Alternatively: Reaction R04199 (Mevan_0216), as in step 4 of reaction sequence 6.
5) 2,3,4,5-Tetrahydrodipicolinate <=> N-Succinyl-2-L-amino-6-oxoheptanedioate. Reaction R04365. No gene is listed for this step.
6) N-Succinyl-2-L-amino-6-oxoheptanedioate <=> N-Succinyl-LL-2,6-diaminoheptanedioate. N-Succinyl-LL-2,6-diaminoheptanedioate + 2-Oxoglutarate <=> N-Succinyl-2-L-amino-6-oxoheptanedioate + L-Glutamate (R04475, EC 2.6.1.17). Catalysed by acetylornithine/N-succinyldiaminopimelate aminotransferase: Mevan_0426.
7) N-Succinyl-LL-2,6-diaminoheptanedioate <=> LL-2,6-Diaminoheptanedioate. N-Succinyl-LL-2,6-diaminoheptanedioate + H2O <=> Succinate + LL-2,6-Diaminoheptanedioate (R02734, EC 3.5.1.18). Catalysed by succinyl-diaminopimelate desuccinylase: Mevan_0709.
8) LL-2,6-Diaminoheptanedioate <=> meso-2,6-Diaminoheptanedioate. Reaction R02735 (Mevan_0004), as in step 6 of reaction sequence 6.
9) meso-2,6-Diaminoheptanedioate <=> L-Lysine. Reaction R00451 (Mevan_0409, Mevan_0515), as in step 7 of reaction sequence 6.

Reaction sequence 37 (genes listed for only part of it):
1) Uroporphyrinogen III <=> Precorrin 2. Reaction R03194 (Mevan_0289), as in step 1 of reaction sequence 2.
2) Precorrin 2 <=> Precorrin 3A. S-Adenosyl-L-methionine + Precorrin 2 <=> S-Adenosyl-L-homocysteine + Precorrin 3A + H+ (R03948, EC 2.1.1.130). Catalysed by precorrin-2/cobalt-factor-2 C20-methyltransferase: Mevan_1330.
3) Precorrin 3A <=> Precorrin 3B. Reaction R05217. No gene is listed for this step.
4) Precorrin 3B <=> Precorrin 4. S-Adenosyl-L-methionine + Precorrin 3B <=> S-Adenosyl-L-homocysteine + Precorrin 4 (R05180, EC 2.1.1.131). Catalysed by precorrin-3B C17-methyltransferase / cobalt-factor III methyltransferase: Mevan_0236.
5) Precorrin 4 <=> Precorrin 5. S-Adenosyl-L-methionine + Precorrin 4 <=> S-Adenosyl-L-homocysteine + Precorrin 5 (R05181, EC 2.1.1.133). Catalysed by precorrin-4/cobalt-precorrin-4 C11-methyltransferase: Mevan_0962.
6) Precorrin 5 <=> Precorrin 6X. Reaction R05219. No gene is listed for this step.
7) Precorrin 6X <=> Precorrin 6Y. Precorrin 6Y + NADP+ <=> Precorrin 6X + NADPH + H+ (R05150, EC 1.3.1.54). Catalysed by precorrin-6A/cobalt-precorrin-6A reductase: Mevan_1471.
8) Precorrin 6Y <=> Precorrin 8X. Reaction R05149. No gene is listed for this step.
9) Precorrin 8X <=> Hydrogenobyrinate (R05177, EC 5.4.99.61). Catalysed by precorrin-8X/cobalt-precorrin-8 methylmutase: Mevan_1341.
10) Hydrogenobyrinate <=> Hydrogenobyrinate a,c diamide. Hydrogenobyrinate + 2 L-Glutamine + 2 ATP + 2 H2O <=> Hydrogenobyrinate a,c diamide + 2 Orthophosphate + 2 L-Glutamate + 2 ADP (R05224, EC 6.3.5.9). Catalysed by cobyrinic acid a,c-diamide synthase: Mevan_0787.
11) Hydrogenobyrinate a,c diamide <=> Cob(II)yrinate a,c diamide. Hydrogenobyrinate a,c diamide + Cobalt ion + ATP + H2O <=> Cob(II)yrinate a,c diamide + Orthophosphate + ADP + H+ (R05227, EC 6.6.1.2). Catalysed by cobaltochelatase CobN: Mevan_0126, Mevan_1658.

Reaction sequence 38:
1) L-Aspartate <=> 4-Phospho-L-aspartate. Reaction R00480 (Mevan_0346), as in step 1 of reaction sequence 6.

This pathway is Metabolic pathways - Methanococcus vannielii.
KEGG pathway mvn01100
